Pathway: Tryptophan metabolism - Lysobacter sp. FW306-1B-D06B
KEGG pathway lyf00380
Organism: Lysobacter sp. FW306-1B-D06B (Prokaryotes > Bacteria > other Gammaproteobacteria > Lysobacter)
Projected from a reference pathway through KEGG orthologs, so not all of it need apply to this organism.
Only part of this genome's gene assignments is listed here.
Class: Metabolism > Amino acid metabolism

Reactions
2-Oxoadipate => Glutaryl-CoA. 2-Oxoadipate + CoA + NAD+ <=> Glutaryl-CoA + CO2 + NADH + H+ (R01933, EC 1.2.1.-). Catalysed by dihydrolipoyl dehydrogenase: lpdA (AAFF32_00935), lpdA (AAFF32_11960).
